bin50_IDBA_re-assembly_contigs.fa_assembly.RAST.mdl (vicru93/Community-scale-metabolic-modelling-in-AD): Cofactor and Prosthetic Group Biosynthesis
Organism: an organism or community that the file does not name
5 reactions and 2 genes.
The model file names no subsystems; reactions are grouped by the subsystem or pathway that their identifiers have in BiGG, VMH, KEGG or MetaCyc, so a group may be only a fragment of its pathway.

1. 1-Deoxy-D-xylulose kinase (rxn08380_c0), EC 2.7.1.-
   ATP + 1-Deoxy-D-xylulose -> ADP + H+ + 1-deoxy-D-xylulose5-phosphate  (cytosol)
   Genes: bin50_IDBA_re-assembly_contigs.fa_assembly.RAST.CDS.314_mRNA and bin50_IDBA_re-assembly_contigs.fa_assembly.RAST.CDS.314
   Rhea 27991; MetaNetX MNXR97832

2. 2-octaprenyl-6-methoxyphenol hydroxylase (anaerobic) (rxn09043_c0)
   2-Octaprenyl-6-methoxyphenol + 3 H2O + 2 ATP + NAD -> 2-Octaprenyl-6-methoxy-1,4-benzoquinol + NADH + 2 ADP + 2 Phosphate + 3 H+  (cytosol)
   MetaNetX MNXR138672

3. S-adenosylmethione:2-demethylmenaquinone methyltransferase (rxn10094_c0)
   S-Adenosyl-L-methionine + 2-Demethylmenaquinone 8 -> S-Adenosyl-homocysteine + H+ + Menaquinone 8  (cytosol)
   MetaNetX MNXR95823

4. 2-Octaprenyl-3-methyl-6-methoxy-1,4-benzoquinol hydroxylase (anaerobic) (rxn09041_c0)
   2-Octaprenyl3-methyl-6-methoxy- 1,4-benzoquinol + 3 H2O + 2 ATP + NAD -> NADH + 2 ADP + 2 Phosphate + 3 H+ + 2-Octaprenyl-3-methyl-5-hydroxy-6-methoxy-1,4-benzoquinol  (cytosol)
   MetaNetX MNXR138670

5. 2-Octaprenylphenol hydroxylase (anaerobic) (rxn09045_c0)
   2-Octaprenylphenol + 3 H2O + 2 ATP + NAD -> 2-Octaprenyl-6-hydroxyphenol + NADH + 2 ADP + 2 Phosphate + 3 H+  (cytosol)
   MetaNetX MNXR102204

Genes: bin50_IDBA_re-assembly_contigs.fa_assembly.RAST.CDS.314_mRNA, bin50_IDBA_re-assembly_contigs.fa_assembly.RAST.CDS.314